Pinene, camphor and geraniol degradation - Pseudomonas chlororaphis subsp. aurantiaca
KEGG pathway pcp00907
Organism: Pseudomonas chlororaphis subsp. aurantiaca (Prokaryotes > Bacteria > other Gammaproteobacteria > Pseudomonas)
The steps and any description are KEGG's general ones. This genome's genes are matched to them by orthology.
Class: Metabolism > Metabolism of terpenoids and polyketides

Reactions
  Geranoyl-CoA => 3-(4-Methylpent-3-en-1-yl)pent-2-enedioyl-CoA. ATP + Geranoyl-CoA + HCO3- <=> ADP + Orthophosphate + 3-(4-Methylpent-3-en-1-yl)pent-2-enedioyl-CoA (R03494, EC 6.4.1.5). Catalysed by geranyl-CoA carboxylase alpha subunit: JM49_09920; geranyl-CoA carboxylase beta subunit: JM49_09935.
  3-Hydroxy-3-(4-methylpent-3-en-1-yl)glutaryl-CoA => 7-Methyl-3-oxo-6-octenoyl-CoA. 3-Hydroxy-3-(4-methylpent-3-en-1-yl)glutaryl-CoA <=> 7-Methyl-3-oxo-6-octenoyl-CoA + Acetate (R08090, EC 4.1.3.4). Catalysed by hydroxymethylglutaryl-CoA lyase: JM49_11470.
  7-Methyl-3-oxo-6-octenoyl-CoA => 5-Methylhex-4-enoyl-CoA. 7-Methyl-3-oxo-6-octenoyl-CoA + CoA <=> 5-Methylhex-4-enoyl-CoA + Acetyl-CoA (R08091, EC 2.3.1.16). Catalysed by acetyl-CoA acyltransferase: JM49_09220, JM49_10575, fadA (JM49_20495).
  (2E)-5-Methylhexa-2,4-dienoyl-CoA => 3-Hydroxy-5-methylhex-4-enoyl-CoA. (2E)-5-Methylhexa-2,4-dienoyl-CoA + H2O <=> 3-Hydroxy-5-methylhex-4-enoyl-CoA (R08093, EC 4.2.1.17). Catalysed by enoyl-CoA hydratase: JM49_15665; 3-hydroxyacyl-CoA dehydrogenase / enoyl-CoA hydratase / 3-hydroxybutyryl-CoA epimerase: JM49_21060; 3-hydroxyacyl-CoA dehydrogenase / enoyl-CoA hydratase / 3-hydroxybutyryl-CoA epimerase / enoyl-CoA isomerase: fadB (JM49_20500).
  3-Hydroxy-5-methylhex-4-enoyl-CoA => 5-Methyl-3-oxo-4-hexenoyl-CoA. 3-Hydroxy-5-methylhex-4-enoyl-CoA + NAD+ <=> 5-Methyl-3-oxo-4-hexenoyl-CoA + NADH + H+ (R08094, EC 1.1.1.35). Catalysed by 3-hydroxyacyl-CoA dehydrogenase / enoyl-CoA hydratase / 3-hydroxybutyryl-CoA epimerase: JM49_21060; 3-hydroxyacyl-CoA dehydrogenase / enoyl-CoA hydratase / 3-hydroxybutyryl-CoA epimerase / enoyl-CoA isomerase: fadB.
  5-Methyl-3-oxo-4-hexenoyl-CoA => 3-Methylcrotonyl-CoA. 5-Methyl-3-oxo-4-hexenoyl-CoA + CoA <=> 3-Methylcrotonyl-CoA + Acetyl-CoA (R08095, EC 2.3.1.16). Catalysed by acetyl-CoA acyltransferase: JM49_09220, JM49_10575, fadA.
  cis-2-Methyl-5-isopropylhexa-2,5-dienoyl-CoA => 3-Hydroxy-2,6-dimethyl-5-methylene-heptanoyl-CoA. cis-2-Methyl-5-isopropylhexa-2,5-dienoyl-CoA + H2O <=> 3-Hydroxy-2,6-dimethyl-5-methylene-heptanoyl-CoA (R06411, EC 4.2.1.17). Catalysed by enoyl-CoA hydratase: JM49_15665; 3-hydroxyacyl-CoA dehydrogenase / enoyl-CoA hydratase / 3-hydroxybutyryl-CoA epimerase: JM49_21060; 3-hydroxyacyl-CoA dehydrogenase / enoyl-CoA hydratase / 3-hydroxybutyryl-CoA epimerase / enoyl-CoA isomerase: fadB.
  trans-2-Methyl-5-isopropylhexa-2,5-dienoyl-CoA => 3-Hydroxy-2,6-dimethyl-5-methylene-heptanoyl-CoA. trans-2-Methyl-5-isopropylhexa-2,5-dienoyl-CoA + H2O <=> 3-Hydroxy-2,6-dimethyl-5-methylene-heptanoyl-CoA (R06412, EC 4.2.1.17). Catalysed by enoyl-CoA hydratase: JM49_15665; 3-hydroxyacyl-CoA dehydrogenase / enoyl-CoA hydratase / 3-hydroxybutyryl-CoA epimerase: JM49_21060; 3-hydroxyacyl-CoA dehydrogenase / enoyl-CoA hydratase / 3-hydroxybutyryl-CoA epimerase / enoyl-CoA isomerase: fadB.
  Links (R)-(+)-Citronellal and Citronellate. (R)-(+)-Citronellal + NAD+ + H2O <=> Citronellate + NADH + H+ (R08087, EC 1.2.1.-). Catalysed by citronellol/citronellal dehydrogenase: JM49_09940; citronellol/citronellal dehydrogenase: JM49_02730.
  Citronellate => Citronellyl-CoA. Citronellate + CoA + ATP <=> Citronellyl-CoA + AMP + Diphosphate (R08088, EC 6.2.1.-). Catalysed by citronellyl-CoA synthetase: JM49_09150.
  Citronellyl-CoA => Geranoyl-CoA. Citronellyl-CoA + Acceptor <=> Geranoyl-CoA + Reduced acceptor (R08089, EC 1.3.99.-). Catalysed by citronellyl-CoA dehydrogenase: JM49_09930.
  Links (S)-(-)-Citronellal and Citronellate. (S)-(-)-Citronellal + NAD+ + H2O <=> Citronellate + NADH + H+ (R08096, EC 1.2.1.-). Catalysed by citronellol/citronellal dehydrogenase: JM49_09940; citronellol/citronellal dehydrogenase: JM49_02730.
  Links beta-Citronellol and (R)-(+)-Citronellal. beta-Citronellol + NAD+ <=> (R)-(+)-Citronellal + NADH + H+ (R10125, EC 1.1.1.-). Catalysed by citronellol/citronellal dehydrogenase: JM49_09940; citronellol/citronellal dehydrogenase: JM49_02730.
  Links (-)-Citronellol and (S)-(-)-Citronellal. (-)-Citronellol + NAD+ <=> (S)-(-)-Citronellal + NADH + H+ (R10126, EC 1.1.1.-). Catalysed by citronellol/citronellal dehydrogenase: JM49_09940; citronellol/citronellal dehydrogenase: JM49_02730.
